Fatty acid biosynthesis in Corynebacterium fournieri
Subsystem of 1852390.3 (emmamglass/ProbioticsAndWomensHealth), a genome-scale metabolic model of Corynebacterium fournieri. It holds 17 reactions and 14 genes.
The model file names no subsystems; reactions are grouped by the subsystem or pathway that their identifiers have in BiGG, VMH, KEGG or MetaCyc, so a group may be only a fragment of its pathway.
The model names genes by KEGG entries, such as rep:IE4803_CH02885. These are probably homologs, not this organism's own genes.

1. (3R)-3-Hydroxypalmitoyl-[acyl-carrier-protein]:NADP+ oxidoreductase, EC 1.1.1.100, 2.3.1.85, 2.3.1.86
   R-3-hydroxypalmitoyl-acyl-carrierprotein- + NADP + 2 H+ <=> 3-oxohexadecanoyl-acp + NADPH  (cytosol)
   Genes: rep:IE4803_CH02885 or wfu:AXE80_01330

2. 3-oxoacyl-[acyl-carrier-protein] synthase, EC 2.3.1.179, 2.3.1.180, 2.3.1.41
   Myristoyl-ACP + Malonyl-acyl-carrierprotein- <=> CO2 + 3-oxohexadecanoyl-acp + ACP  (cytosol)
   Genes: fjo:Fjoh_4313

3. 3-oxo-hexanoyl-[acyl-carrier protein] synthase, EC 2.3.1.179, 2.3.1.180, 2.3.1.41
   Butyryl-ACP + Malonyl-acyl-carrierprotein- <=> CO2 + 3-Oxohexanoyl-[acp] + ACP  (cytosol)
   Genes: fjo:Fjoh_4313

4. 3-Hydroxyhexanoyl-[Acyl-Carrier Protein] Reductase, EC 1.1.1.100, 2.3.1.85, 2.3.1.86
   D-3-Hydroxyhexanoyl-[acp] + NADP <=> 3-Oxohexanoyl-[acp] + NADPH  (cytosol)
   Genes: rep:IE4803_CH02885 or wfu:AXE80_01330

5. 3-oxo-decanoyl-[acyl-carrier protein] synthase, EC 2.3.1.179, 2.3.1.180, 2.3.1.41
   Octanoyl-ACP + Malonyl-acyl-carrierprotein- <=> CO2 + 3-oxodecanoyl-acp + ACP  (cytosol)
   Genes: fjo:Fjoh_4313

6. (3R)-3-Hydroxydecanoyl-[acyl-carrier-protein]:NADP+ oxidoreductase, EC 1.1.1.100, 2.3.1.85, 2.3.1.86
   (R)-3-Hydroxydecanoyl-[acyl-carrier protein] + NADP <=> 3-oxodecanoyl-acp + NADPH + H+  (cytosol)
   Genes: rep:IE4803_CH02885 or wfu:AXE80_01330

7. Beta-Ketoacyl-Acp Synthetase, EC 2.3.1.179, 2.3.1.180, 2.3.1.41
   Dodecanoyl-ACP + Malonyl-acyl-carrierprotein- <=> CO2 + 3-oxotetradecanoyl-acp + ACP  (cytosol)
   Genes: fjo:Fjoh_4313

8. 3-Oxo-Meristoyl-[Acyl-Carrier Protein] Reductase, EC 1.1.1.100, 2.3.1.85, 2.3.1.86
   HMA + NADP <=> 3-oxotetradecanoyl-acp + NADPH  (cytosol)
   Genes: rep:IE4803_CH02885 or wfu:AXE80_01330

9. 3-oxo-octanoyl-[acyl-carrier protein] synthase, EC 2.3.1.179, 2.3.1.180, 2.3.1.41
   Hexanoyl-ACP + H+ + Malonyl-acyl-carrierprotein- <=> CO2 + 3-oxooctanoyl-acp + ACP  (cytosol)
   Genes: fjo:Fjoh_4313

10. (3R)-3-Hydroxyoctanoyl-[acyl-carrier-protein]:NADP+ oxidoreductase, EC 1.1.1.100, 2.3.1.85, 2.3.1.86
   (R)-3-Hydroxyoctanoyl-[acyl-carrier protein] + NADP <=> 3-oxooctanoyl-acp + NADPH + H+  (cytosol)
   Genes: rep:IE4803_CH02885 or wfu:AXE80_01330

11. Acetoacetyl-[Acyl-Carrier Protein] Synthase, EC 2.3.1.179, 2.3.1.180, 2.3.1.41
   Acetyl-ACP + Malonyl-acyl-carrierprotein- <=> CO2 + Acetoacetyl-ACP + ACP  (cytosol)
   Genes: fjo:Fjoh_4313

12. (3R)-3-Hydroxybutanoyl-[acyl-carrier protein]:NADP+ oxidoreductase, EC 1.1.1.100, 2.3.1.85, 2.3.1.86
   (R)-3-Hydroxybutanoyl-[acyl-carrier protein] + NADP <=> Acetoacetyl-ACP + NADPH  (cytosol)
   Genes: rep:IE4803_CH02885 or wfu:AXE80_01330

13. 3-oxo-dodecanoyl-[acyl-carrier protein] synthase, EC 2.3.1.179, 2.3.1.180, 2.3.1.41
   Decanoyl-ACP + Malonyl-acyl-carrierprotein- <=> CO2 + 3-oxododecanoyl-acp + ACP  (cytosol)
   Genes: fjo:Fjoh_4313

14. 3-Oxo-Dodecanoyl-[Acyl-Carrier Protein] Reductase, EC 1.1.1.100, 2.3.1.85, 2.3.1.86
   D-3-Hydroxydodecanoyl-[acp] + NADP <=> 3-oxododecanoyl-acp + NADPH  (cytosol)
   Genes: rep:IE4803_CH02885 or wfu:AXE80_01330

15. 3-Oxoacyl-[Acyl-Carrier-Protein] Synthase Homolog, EC 2.3.1.-, 2.3.1.179, 2.3.1.41
   hexadecanoyl-acp + H+ + Malonyl-acyl-carrierprotein- <=> 3-Oxostearoyl-[acp] + CO2 + ACP  (cytosol)
   Genes: fjo:Fjoh_4313

16. Acyl-Coenzyme A Ligase, EC 6.2.1.3
   Palmitate + ATP + CoA => Palmitoyl-CoA + PPi + AMP + H+  (cytosol)
   Genes: rrt:4535765_04728 or brk:CWS35_13805 or aoi:AORI_6599 or str:Sterm_3746 or cuv:CUREI_00990 or cuv:CUREI_00995 or cuv:CUREI_08645

17. ACCOACr, EC 6.4.1.2
   ATP + Acetyl-CoA + H2CO3 => Malonyl-CoA + ADP + Phosphate + H+  (cytosol)
   Genes: cuv:CUREI_02835 or cuv:CUREI_03890 or cuv:CUREI_02840 or cuv:CUREI_02245